Serotonin and melatonin biosynthesis in Homo sapiens
Subsystem of blankName (saracardoso/Metabolic_Models), a genome-scale metabolic model of Homo sapiens. It holds 13 reactions and 29 genes.

reaction | equation | compartment | EC | gene rule | PMID
MAR04537 | O2 + tetrahydrobiopterin + tryptophan -> 4alpha-hydroxytetrahydrobiopterin + 5-hydroxy-L-tryptophan | cytosol | 1.14.16.4 | TPH1 or TPH2 | -
MAR04545 | 5-hydroxy-L-tryptophan + H+ -> CO2 + serotonin | cytosol | 4.1.1.28 | DDC | 11513473
MAR04546 | acetyl-CoA + serotonin -> CoA + H+ + N-acetyl-serotonin | cytosol | 2.3.1.87 | AANAT | -
MAR04547 | N-acetyl-serotonin + SAM -> H+ + melatonin + SAH | cytosol | 2.1.1.4 | ASMT | -
MAR04548 | 6-hydroxymelatonin + H+ <-> hydroxide + melatonin | cytosol | 1.14.14.1 | CYP1B1 or CYP1A1 or CYP1A2 | 12044950
MAR04552 | hydroxide + melatonin -> melatonin radical | cytosol | - | - | 12044950 Closed in the default model.
MAR04550 | melatonin + O2 -> formyl-N-acetyl-5-methoxykynurenamine | cytosol | 1.13.11.52 | IDO1 or IDO2 | 12044950, 12044950 Closed in the default model.
MAR04558 | H2O + O2 + serotonin -> 5-hydroxyindoleacetaldehyde + H+ + H2O2 + NH3 | cytosol | 1.4.3.4 | MAOB or MAOA | -
MAR04559 | 5-hydroxyindoleacetaldehyde + H2O + NAD+ -> 5-hydroxyindoleacetate + 2 H+ + NADH | cytosol | 1.2.1.3 | ALDH3A2 or ALDH2 or ALDH1B1 or ALDH9A1 or ALDH7A1 | 8155713, 8605195
MAR04560 | 5-hydroxyindoleacetaldehyde + H2O + O2 -> 5-hydroxyindoleacetate + H+ + H2O2 | cytosol | 1.2.3.1 | AOX1 | 11569919, 16143537 Closed in the default model.
MAR04561 | 5-hydroxyindoleacetaldehyde + H+ + NADPH <-> 5-hydroxytryptophol + NADP+ | cytosol | 1.1.1.1 | ADHFE1 or ADH6 or ADH1A or ADH7 or ADH1B or ADH5 or ADH4 or ADH1C | 10336614, 10336614, 10336614
MAR04563 | 5-hydroxytryptophol + SAM -> 5-methoxytryptophol + H+ + SAH | cytosol | 2.1.1.6 | COMT or LRRC51 or TOMT | 7743212, 11821057
MAR04553 | cyclic-3-hydroxymelatonin + H2O -> hydroxide + melatonin radical | cytosol | - | - | 12044950 Closed in the default model.